Xenobiotics metabolism in Escherichia coli 95 0083
Subsystem of AGORA2 Escherichia coli 95 0083, a genome-scale metabolic model of Escherichia coli 95 0083, version 2.01. It holds 36 reactions and 40 genes.

1. 2-Aryl-2-methylmalonate carboxy-lyase
   2-Aryl-2-methylmalonate + H+ <-> 2-Arylpropionate + CO2  (cytosol)
   Genes: WP_001283490.1 or EC950083_RS10260

2. alcophosphamide:NAD+ oxidoreductase
   Aldophosphamide + H+ + NADH <-> Alcophosphamide + NAD+  (cytosol)
   Genes: EC950083_RS00690 or EC950083_RS16105 or EC950083_RS10670 or EC950083_RS14975 or EC950083_RS21630 or EC950083_RS04555

3. 2-carboxybenzaldehyde dehydrogenase
   H2O + NAD+ + o-Formylbenzoic acid <-> 2 H+ + NADH + Phthalate  (cytosol)
   Genes: WP_000799956.1 or EC950083_RS05410

4. Cyclohexylamine:oxygen oxidoreductase (deaminating)
   Cyclohexylamine + H2O + O2 -> Cyclohexanone + Hydrogen peroxide + Ammonium  (cytosol)
   Genes: WP_001094279.1 or EC950083_RS09345

5. (1-Hydroxycyclohexan-1-yl)acetyl-CoA cyclohexanone-lyase
   (1-Hydroxycyclohexan-1-yl)acetyl-CoA <-> Acetyl-CoA + Cyclohexanone + H+  (cytosol)
   Genes: EC950083_RS21485 or WP_001013510.1

6. cyclohexane-1,2-dione acylhydrolase (decyclizing)
   6-Oxohexanoate + H+ <-> Cyclohexan-1,2-dione + H2O  (cytosol)
   Genes: EC950083_RS11580

7. cis-2-Chloro-4-carboxymethylenebut-2-en-1,4-olide cis-trans-isomerase
   cis-2-Chlorodienelactone <-> trans-2-Chlorodienelactone  (cytosol)
   Genes: WP_000781198.1 or EC950083_RS11585

8. cis-3-Chloro-2-propene-1-ol:NAD+ oxidoreductase
   cis-3-Chloro-2-propene-1-ol + NAD+ <-> cis-3-Chloroallyl aldehyde + H+ + NADH  (cytosol)
   Genes: EC950083_RS14975 or EC950083_RS16105 or EC950083_RS00690 or EC950083_RS10670 or EC950083_RS21630 or EC950083_RS04555

9. Cephalosporin-C acetylhdrolase
   Cephalosporin C + H2O <-> Acetate + Deacetylcephalosporin C + H+  (cytosol)
   Genes: WP_001301462.1

10. Dichloromethane chloride-lyase (chloride-hydrolysing)
   Dichloromethane + H2O <-> 2 Hydrochloric Acid + formaldehyde  (cytosol)
   Genes: WP_000281680.1 or EC950083_RS06980 or EC950083_RS03385

11. formaldehyde:NAD+ oxidoreductase (mycothiol-formylating)
   formaldehyde + Mycothiol + NAD+ <-> H+ + NADH + S-Formylmycothiol  (cytosol)
   Genes: EC950083_RS05410 or WP_000799956.1

12. 5,6-dihydro-5-fluorouracil amidohydrolase
   5,6-Dihydro-5-fluorouracil + H2O <-> alpha-Fluoro-beta-ureidopropionic acid + H+  (cytosol)
   Genes: EC950083_RS01645

13. 5-deoxy-5-fluorocytidine aminohydrolase
   5-Deoxy-5-fluorocytidine + H2O + H+ <-> 5-Deoxy-5-fluorouridine + Ammonium  (cytosol)
   Genes: EC950083_RS20600

14. N-Formimino-L-aspartate iminohydrolase
   H2O + N-Formimino-L-aspartate <-> N-Formyl-L-aspartate + Ammonium  (cytosol)
   Genes: EC950083_RS20665

15. ATP:5-fluorodeoxyuridine 5-phosphotransferase
   5-Fluorodeoxyuridine + ATP <-> 5-Fluorodeoxyuridine monophosphate + ADP  (cytosol)
   Genes: WP_001173673.1

16. ATP:5-fluorouridine 5-phosphotransferase
   5-Fluorouridine + ATP <-> 5-Fluorouridine monophosphate + ADP  (cytosol)
   Genes: WP_000808389.1 or EC950083_RS08275

17. 5-fluorouridine monophosphate:diphosphate phospho-alpha-D-ribosyl-transferase
   5-Fluorouracil + H+ + 5-Phospho-alpha-D-ribose 1-diphosphate <-> 5-Fluorouridine monophosphate + Diphosphate  (cytosol)
   Genes: EC950083_RS10535 or WP_000334221.1

18. ATP:guanidinoethyyl-methyl-phosphate phosphotransferase
   ATP + Guanidinoethyl methyl phosphate <-> ADP + H+ + N-Phosphoguanidinoethyl methyl phosphate  (cytosol)
   Genes: EC950083_RS09715 or WP_000529576.1

19. 4-Hydroxybenzoylformate carboxy-lyase
   4-Hydroxybenzoylformate + H+ <-> 4-Hydroxybenzaldehyde (iJN746) + CO2  (cytosol)
   Genes: EC950083_RS13630

20. Trichloroethanol:NAD+ Oxidoreductase, EC 1.1.1.1
   Chloral Hydrate + H+ + NADH -> Trichloroethanol + H2O + NAD+  (cytosol)
   Genes: EC950083_RS14975 or EC950083_RS00690 or EC950083_RS16105 or EC950083_RS10670 or EC950083_RS04555 or EC950083_RS21630

21. 4-Hydroxymethylsalicylaldehyde: NAD+ Oxidoreductase
   2-Hydroxy-4-hydroxymethyl-benzaldehyde + H2O + NAD+ <-> 4-Hydroxymethylsalicylate + 2 H+ + NADH  (cytosol)
   Genes: WP_000799956.1 or EC950083_RS05410

22. 1-Hydroxy-2-naphthaldehyde: NAD+ Oxidoreductase
   1-Hydroxy-2-naphthaldehyde + H2O + NAD+ <-> 1-Hydroxy-2-naphthoate + 2 H+ + NADH  (cytosol)
   Genes: EC950083_RS05410 or WP_000799956.1

23. 2-hydroxy-6-oxocyclohexane-1-carbonyl-CoA hydrolase (decyclizing)
   6-Oxo-2-hydroxycyclohexane-1-carboxyl-CoA + H2O <-> 3-Hydroxypimelyl-CoA + H+  (cytosol)
   Genes: EC950083_RS21470 or EC950083_RS11490

24. 4-hydroxy-5-phenyltetrahydro-1,3-oxazin-2-one:NAD+ oxidoreductase
   4-Hydroxy-5-phenyltetrahydro-1,3-oxazin-2-one + NAD+ <-> 5-Phenyl-1,3-oxazinane-2,4-dione + H+ + NADH  (cytosol)
   Genes: EC950083_RS14975 or EC950083_RS16105 or EC950083_RS00690 or EC950083_RS10670 or EC950083_RS04555 or EC950083_RS21630

25. 3-Isopropylbut-3-enoyl-CoA thioesterase
   3-Isopropylbut-3-enoyl-CoA + H2O <-> 3-Isopropylbut-3-enoic acid + CoA + 2 H+  (cytosol)
   Genes: EC950083_RS21470 or EC950083_RS11490

26. 2-Ketocyclohexane-1-carboxyl-CoA Hydrolase
   2-Oxocyclohexane-1-carbonyl-CoA + H2O <-> 2 H+ + Pimeloyl-CoA  (cytosol)
   Genes: EC950083_RS21470 or EC950083_RS11490

27. ATP:5-methyldeoxycytidine-5-phosphate phosphotransferase
   ATP + Deoxy-5-methylcytidylate <-> 5-Methyldeoxycytidine diphosphate + ADP  (cytosol)
   Genes: WP_000224573.1

28. 3-Methylsalicylaldehyde: NAD+ Oxidoreductase
   H2O + 2-Hydroxy-3-methylbenzaldehyde + NAD+ <-> 3-Methylsalicylate + 2 H+ + NADH  (cytosol)
   Genes: EC950083_RS05410 or WP_000799956.1

29. 1-Naphthaldehyde: NAD+ Oxidoreductase
   1-Naphthaldehyde + H2O + NAD+ <-> alpha-Naphthoic acid + 2 H+ + NADH  (cytosol)
   Genes: EC950083_RS05410 or WP_000799956.1

30. 2-Naphthaldehyde: NAD+ Oxidoreductase
   2-Naphthaldehyde + H2O + NAD+ <-> beta-Naphthoic acid + 2 H+ + NADH  (cytosol)
   Genes: WP_000799956.1 or EC950083_RS05410

31. Penicillin hydrolase
   H2O + Penicillin <-> H+ + Penicilloic acid  (cytosol)
   Genes: EC950083_RS01645

32. Penicillin G Hydrolase
   H2O + Penicillin G -> Benzylpenicilloic acid + H+  (cytosol)
   Genes: EC950083_RS01645

33. 2-phenyl-1,3-propanediol monocarbamate:NAD+ oxidoreductase
   2-Phenyl-1,3-propanediol monocarbamate + NAD+ <-> 3-Carbamoyl-2-phenylpropionaldehyde + H+ + NADH  (cytosol)
   Genes: EC950083_RS04555 or EC950083_RS21630 or EC950083_RS10670 or EC950083_RS00690 or EC950083_RS16105 or EC950083_RS14975

34. trans-3-Chloro-2-propene-1-ol:NAD+ oxidoreductase
   NAD+ + trans-3-Chloro-2-propene-1-ol <-> H+ + NADH + trans-3-Chloroallyl aldehyde  (cytosol)
   Genes: EC950083_RS21630 or EC950083_RS04555 or EC950083_RS14975 or EC950083_RS16105 or EC950083_RS00690 or EC950083_RS10670

35. 6-thioinosine 5-monophosphate:NAD+ oxidoreductase
   6-Thioinosine 5-monophosphate + H2O + NAD+ <-> 6-Thioxanthine 5-monophosphate + H+ + NADH  (cytosol)
   Genes: WP_001299507.1

36. ATP:viomycin O-phosphotransferase
   ATP + Viomycin <-> ADP + H+ + O-Phosphoviomycin  (cytosol)
   Genes: WP_000024297.1 or EC950083_RS02185 or EC950083_RS17510 or WP_000002907.1